AGORA2 Staphylococcus hominis SK119: Sphingolipid metabolism
Organism: Staphylococcus hominis SK119
3 reactions and 2 genes.

- H2O + sphingomyelin betaine => choline phosphate(1-) + N-acylsphingosine + H+ in the cytosol. Sphingomyelin Phosphodiesterase (EC 3.1.4.12), encoded by STAHO0001_RS06910.
- Phosphodimethylethanolamine + S-Adenosyl-L-methionine <=> S-Adenosyl-L-homocysteine + choline phosphate(1-) in the cytosol. S-Adenosyl-L-Methionine:Phosphodimethylethanolamine N-Methyltransferase (EC 2.1.1.103), encoded by WP_002448342.1.
- N-methylethanolaminium phosphate(1-) + S-Adenosyl-L-methionine <=> Phosphodimethylethanolamine + S-Adenosyl-L-homocysteine + 2 H+ in the cytosol. S-Adenosyl-L-Methionine:Methylethanolamine Phosphate N-Methyltransferase (EC 2.1.1.103), encoded by WP_002448342.1.

Genes: STAHO0001_RS06910, WP_002448342.1